KBase model GCF_000091545.1: Nicotinate and nicotinamide metabolism
Organism: Thermus thermophilus HB8
14 reactions and 14 genes.
The model file names no subsystems; reactions are grouped by the subsystem or pathway that their identifiers have in BiGG, VMH, KEGG or MetaCyc, so a group may be only a fragment of its pathway.

- H2O + Nicotinamide ribonucleotide → Phosphate + N-Ribosylnicotinamide in the cytosol. Nicotinamide ribonucleotide phosphohydrolase (EC 3.1.3.5), encoded by TTH_RS06725.
- Phosphate + N-Ribosylnicotinamide ⇌ H+ + Nicotinamide + Ribose 1-phosphate in the cytosol. N-Ribosylnicotinamide:orthophosphate ribosyltransferase (EC 2.4.2.1), encoded by TTH_RS07265 and TTH_RS02930.
- H2O + Nicotinamide → NH3 + Niacin in the cytosol. Nicotinamide amidohydrolase (EC 3.5.1.19, 3.5.1.4), encoded by TTH_RS01730.
- Phosphate + Nicotinate D-ribonucleoside ⇌ H+ + Niacin + Ribose 1-phosphate in the cytosol. Nicotinate D-ribonucleoside:orthophosphate ribosyltransferase (EC 2.4.2.1), encoded by TTH_RS07265 and TTH_RS02930.
- PPi + Nicotinate ribonucleotide ⇌ PRPP + Niacin in the cytosol. Nicotinate D-ribonucleotide:diphosphate phosphoribosyltransferase (EC 2.4.2.11), encoded by TTH_RS03215.
- H+ + PRPP + Quinolinate → CO2 + PPi + Nicotinate ribonucleotide in the cytosol. Nicotinate-nucleotide:pyrophosphate phosphoribosyltransferase (carboxylating) (EC 2.4.2.19), encoded by nadC.
- H2O + Nicotinate ribonucleotide → Phosphate + Nicotinate D-ribonucleoside in the cytosol. Nicotinate D-ribonucleotide phosphohydrolase (EC 3.1.3.5), encoded by TTH_RS06725.
- ATP + Nicotinate ribonucleotide ⇌ PPi + Deamido-NAD in the cytosol. ATP:nicotinamide-nucleotide adenylyltransferase (EC 2.7.7.1, 2.7.7.18), encoded by nadD.
- H2O + ATP + L-Glutamine + Deamido-NAD → NAD + PPi + AMP + L-Glutamate + 2 H+ in the cytosol. Deamido-NAD+:L-glutamine amido-ligase (AMP-forming) (EC 6.3.5.1), encoded by TTH_RS09640.
- ATP + NH3 + Deamido-NAD → NAD + PPi + AMP + 2 H+ in the cytosol. deamido-NAD+:ammonia ligase (AMP-forming) (EC 6.3.1.5, 6.3.5.1), encoded by TTH_RS09635.
- NAD + NADPH ⇌ NADH + NADP in the cytosol. NADPH:NAD+ oxidoreductase (B-specific) (EC 1.6.1.1, 1.6.1.2, 1.6.1.3), encoded by (TTH_RS01080 and TTH_RS01075) or TTH_RS01085.
- O2 + L-Aspartate → H2O2 + H+ + Iminoaspartate in the cytosol. L-aspartate:oxygen oxidoreductase (EC 1.4.3.16), encoded by TTH_RS04995.
- Glycerone-phosphate + Iminoaspartate → 2 H2O + Phosphate + Quinolinate in the cytosol. glycerone phosphate:iminosuccinate alkyltransferase (cyclizing) (EC 2.5.1.72), encoded by nadA.
- ATP + NAD → NADP + ADP + H+ in the cytosol. ATP:NAD+ 2'-phosphotransferase (EC 2.7.1.23), no gene assigned.